EMBL GEMs Collinsella massiliensis GD3: Histidine metabolism
Organism: Collinsella massiliensis GD3
10 reactions and 10 genes.
The model file names no subsystems; reactions are grouped by the subsystem or pathway that their identifiers have in BiGG, VMH, KEGG or MetaCyc, so a group may be only a fragment of its pathway.

1. Phosphoribosylpyrophosphate synthetase (PRPPS), EC 2.7.6.1
   ATP + Alpha-D-Ribose 5-phosphate <=> AMP + H+ + 5-Phospho-alpha-D-ribose 1-diphosphate  (cytosol)
   Genes: WP_019240005.1

2. ATP phosphoribosyltransferase (ATPPRT), EC 2.4.2.17
   ATP + 5-Phospho-alpha-D-ribose 1-diphosphate => Diphosphate + 1-(5-Phosphoribosyl)-ATP  (cytosol)
   Genes: WP_019239482.1

3. Phosphoribosyl-ATP pyrophosphatase (PRATPP), EC 3.6.1.31
   H2O + 1-(5-Phosphoribosyl)-ATP => H+ + Diphosphate + 1-(5-Phosphoribosyl)-AMP  (cytosol)
   Genes: WP_019239472.1

4. Phosphoribosyl-AMP cyclohydrolase (PRAMPC), EC 3.5.4.19
   H2O + 1-(5-Phosphoribosyl)-AMP => 1-(5-Phosphoribosyl)-5-[(5-phosphoribosylamino)methylideneamino]imidazole-4-carboxamide  (cytosol)
   Genes: WP_019239472.1 or WP_019239473.1

5. 1-(5-phosphoribosyl)-5-[(5-phosphoribosylamino)methylideneamino)imidazole-4-carboxamide isomerase (PRMICI), EC 5.3.1.16
   1-(5-Phosphoribosyl)-5-[(5-phosphoribosylamino)methylideneamino]imidazole-4-carboxamide <=> 5-[(5-phospho-1-deoxyribulos-1-ylamino)methylideneamino]-1-(5-phosphoribosyl)imidazole-4-carboxamide  (cytosol)
   Genes: WP_019239475.1

6. Imidazole-glycerol-3-phosphate synthase (IG3PS), EC 4.1.3.-
   L-Glutamine + 5-[(5-phospho-1-deoxyribulos-1-ylamino)methylideneamino]-1-(5-phosphoribosyl)imidazole-4-carboxamide => 5-Amino-1-(5-Phospho-D-ribosyl)imidazole-4-carboxamide + D-erythro-1-(Imidazol-4-yl)glycerol 3-phosphate + L-Glutamate + H+  (cytosol)
   Genes: WP_019239474.1 or (WP_019239474.1 and WP_019239476.1)

7. Imidazoleglycerol-phosphate dehydratase (IGPDH), EC 4.2.1.19
   D-erythro-1-(Imidazol-4-yl)glycerol 3-phosphate => H2O + 3-(Imidazol-4-yl)-2-oxopropyl phosphate  (cytosol)
   Genes: WP_019239477.1

8. Histidinol-phosphate transaminase (HSTPT), EC 2.6.1.9
   L-Glutamate + 3-(Imidazol-4-yl)-2-oxopropyl phosphate => 2-Oxoglutarate + L-Histidinol phosphate  (cytosol)
   Genes: WP_019239478.1

9. Histidinol-phosphatase (HISTP), EC 3.1.3.15
   H2O + L-Histidinol phosphate => L-Histidinol + Phosphate  (cytosol)

10. Histidinol dehydrogenase (HISTD), EC 1.1.1.23
   H2O + L-Histidinol + 2 NAD+ => 3 H+ + L-Histidine + 2 NADH  (cytosol)
   Genes: WP_019246987.1

Genes: WP_019239482.1, WP_019246987.1, WP_019239478.1, WP_019239474.1, WP_019239476.1, WP_019239477.1, WP_019239472.1, WP_019239473.1, WP_019239475.1, WP_019240005.1